# Oxidative phosphorylation - Beijerinckiaceae bacterium MG08
KEGG pathway bbai00190
Organism: Beijerinckiaceae bacterium MG08 (Prokaryotes > Bacteria > Alphaproteobacteria > unclassified Beijerinckiaceae)
The steps and any description are KEGG's general ones. This genome's genes are matched to them by orthology.
Only part of this genome's gene assignments is listed here.
Class: Metabolism > Energy metabolism

Reactions
* Succinate + Quinone => Fumarate + Hydroquinone. Quinone + Succinate <=> Hydroquinone + Fumarate (R02164, EC 1.3.5.1). Catalysed by succinate dehydrogenase cytochrome b subunit: sdhC (CU048_03645); succinate dehydrogenase membrane anchor subunit: sdhD (CU048_03650).
* Ubiquinone + NADH + H+ => Ubiquinol + NAD+. Ubiquinone + NADH + H+ + 4 H+ <=> Ubiquinol + NAD+ + 4 H+ (R11945, EC 7.1.1.2). Catalysed by NADH-quinone oxidoreductase subunit A: CU048_12800; NADH-quinone oxidoreductase subunit F: CU048_12825; NADH-quinone oxidoreductase subunit H: CU048_12835; NADH-quinone oxidoreductase subunit I: CU048_12840; NADH-quinone oxidoreductase subunit J: CU048_12845; NADH-quinone oxidoreductase subunit N: CU048_12865.

Other genes on the map
* ccoN (CU048_05575): cytochrome c oxidase cbb3-type subunit I [K00404; EC 7.1.1.9]
* ccoO (CU048_05580): cytochrome c oxidase cbb3-type subunit II [K00405]
* ccoP (CU048_05590): cytochrome c oxidase cbb3-type subunit III [K00406]
* petA (CU048_05360): ubiquinol-cytochrome c reductase iron-sulfur subunit [K00411; EC 7.1.1.8]
* cydB (CU048_00380): cytochrome bd ubiquinol oxidase subunit II [K00426; EC 7.1.1.7]
* CU048_10330: RNA degradosome polyphosphate kinase [K00937; EC 2.7.4.1]
* CU048_01215: inorganic diphosphatase [K01507; EC 3.6.1.1]
* atpD (CU048_08680): F-type H+/Na+-transporting ATPase subunit beta [K02112; EC 7.1.2.2, 7.2.2.1]
* CU048_08695: F0F1 ATP synthase subunit delta [K02113]
* CU048_00680: protoheme IX farnesyltransferase [K02257; EC 2.5.1.141]
* ctaD (CU048_00685): cytochrome c oxidase subunit I [K02274; EC 7.1.1.9]
* CU048_13960: cytochrome c oxidase subunit I [K02274; EC 7.1.1.9]
* cyoA (CU048_03335): cytochrome o ubiquinol oxidase subunit II [K02297; EC 7.1.1.3]
* cyoB (CU048_03340): cytochrome o ubiquinol oxidase subunit I [K02298; EC 7.1.1.3]
* cyoC (CU048_03345): cytochrome o ubiquinol oxidase subunit III [K02299]

Modules complete in this genome
* Cytochrome c oxidase, cbb3-type (M00156)
* NADH:quinone oxidoreductase, prokaryotes (M00144)
* Succinate dehydrogenase, prokaryotes (M00149)
* Cytochrome bc1 complex respiratory unit (M00151)
* Cytochrome c oxidase, prokaryotes (M00155)
* F-type ATPase, prokaryotes and chloroplasts (M00157)
